# Glycolysis / Gluconeogenesis - Dehalobacter sp. DCA
KEGG pathway ded00010
Organism: Dehalobacter sp. DCA (Prokaryotes > Bacteria > Clostridia > Dehalobacter)
Projected from a reference pathway through KEGG orthologs, so not all of it need apply to this organism.
Class: Metabolism > Carbohydrate metabolism

Glycolysis, core module involving three-carbon compounds (module M00002, complete in this genome):
1. Glycerone phosphate <=> D-Glyceraldehyde 3-phosphate. D-Glyceraldehyde 3-phosphate <=> Glycerone phosphate (R01015, EC 5.3.1.1). Catalysed by triosephosphate isomerase (TIM): tpiA (DHBDCA_p2822).
2. D-Glyceraldehyde 3-phosphate <=> 3-Phospho-D-glyceroyl phosphate. D-Glyceraldehyde 3-phosphate + Orthophosphate + NAD+ <=> 3-Phospho-D-glyceroyl phosphate + NADH + H+ (R01061, EC 1.2.1.12). Catalysed by glyceraldehyde 3-phosphate dehydrogenase (phosphorylating): DHBDCA_p594.
3. 3-Phospho-D-glyceroyl phosphate <=> 3-Phospho-D-glycerate. ATP + 3-Phospho-D-glycerate <=> ADP + 3-Phospho-D-glyceroyl phosphate (R01512, EC 2.7.2.3). Catalysed by phosphoglycerate kinase: DHBDCA_p2823.
4. 3-Phospho-D-glycerate <=> 2-Phospho-D-glycerate. 2-Phospho-D-glycerate <=> 3-Phospho-D-glycerate (R01518, EC 5.4.2.12). Catalysed by 2,3-bisphosphoglycerate-independent phosphoglycerate mutase: DHBDCA_p2821; 2,3-bisphosphoglycerate-independent phosphoglycerate mutase: DHBDCA_p743.
5. 2-Phospho-D-glycerate <=> Phosphoenolpyruvate. 2-Phospho-D-glycerate <=> Phosphoenolpyruvate + H2O (R00658, EC 4.2.1.11). Catalysed by enolase 1/2/3: DHBDCA_p2820.
6. Phosphoenolpyruvate => Pyruvate. ATP + Pyruvate <=> ADP + Phosphoenolpyruvate (R00200, EC 2.7.1.40). Catalysed by pyruvate kinase: DHBDCA_p595.

Glycolysis (Embden-Meyerhof pathway), glucose => pyruvate (module M00001, partly present):
1. alpha-D-Glucose => alpha-D-Glucose 6-phosphate. Reaction R01786 or R02189 or R09085. No gene is listed for this step.
2. alpha-D-Glucose 6-phosphate <=> D-Fructose 6-phosphate (R13199, EC 5.3.1.9). Catalysed by glucose-6-phosphate isomerase: DHBDCA_p2784.
3. D-Fructose 6-phosphate => D-Fructose 1,6-bisphosphate. ATP + D-Fructose 6-phosphate <=> ADP + D-Fructose 1,6-bisphosphate (R00756, EC 2.7.1.11). Catalysed by 6-phosphofructokinase 1: DHBDCA_p813.
4. D-Fructose 1,6-bisphosphate <=> Glycerone phosphate + D-Glyceraldehyde 3-phosphate (R01068, EC 4.1.2.13). Catalysed by fructose-bisphosphate aldolase, class II: DHBDCA_p2804.
5. Glycerone phosphate <=> D-Glyceraldehyde 3-phosphate. Reaction R01015 (tpiA), as in step 1 of module M00002.
6. D-Glyceraldehyde 3-phosphate <=> 3-Phospho-D-glyceroyl phosphate. Reaction R01061 (DHBDCA_p594), as in step 2 of module M00002.
7. 3-Phospho-D-glyceroyl phosphate <=> 3-Phospho-D-glycerate. Reaction R01512 (DHBDCA_p2823), as in step 3 of module M00002.
8. 3-Phospho-D-glycerate <=> 2-Phospho-D-glycerate. Reaction R01518 (DHBDCA_p2821, DHBDCA_p743), as in step 4 of module M00002.
9. 2-Phospho-D-glycerate <=> Phosphoenolpyruvate. Reaction R00658 (DHBDCA_p2820), as in step 5 of module M00002.
10. Phosphoenolpyruvate => Pyruvate. Reaction R00200 (DHBDCA_p595), as in step 6 of module M00002.

Further reactions:
  D-Fructose 1,6-bisphosphate => D-Fructose 6-phosphate. D-Fructose 1,6-bisphosphate + H2O <=> D-Fructose 6-phosphate + Orthophosphate (R00762, EC 3.1.3.11). Catalysed by fructose-1,6-bisphosphatase II: glpX (DHBDCA_p2896).
  Pyruvate <=> Acetyl-CoA. 2 Reduced ferredoxin + Acetyl-CoA + CO2 + 2 H+ <=> 2 Oxidized ferredoxin + Pyruvate + CoA (R01196, EC 1.2.7.1, 1.2.7.11). Catalysed by 2-oxoglutarate/2-oxoacid ferredoxin oxidoreductase subunit alpha: DHBDCA_p923; 2-oxoglutarate/2-oxoacid ferredoxin oxidoreductase subunit beta: DHBDCA_p922; pyruvate-ferredoxin/flavodoxin oxidoreductase: DHBDCA_p2730, DHBDCA_p207.
  Enzyme N6-(dihydrolipoyl)lysine <=> Enzyme N6-(lipoyl)lysine. Enzyme N6-(dihydrolipoyl)lysine + NAD+ <=> Enzyme N6-(lipoyl)lysine + NADH + H+ (R07618, EC 1.8.1.4). Catalysed by dihydrolipoyl dehydrogenase: DHBDCA_p152.
  alpha-D-Glucose 6-phosphate <=> beta-D-Glucose 6-phosphate (R02739, EC 5.3.1.9). Catalysed by glucose-6-phosphate isomerase: DHBDCA_p2784.
  alpha-D-Glucose 6-phosphate <=> beta-D-Fructose 6-phosphate (R02740, EC 5.3.1.9). Catalysed by glucose-6-phosphate isomerase: DHBDCA_p2784.
  Pyruvate <=> Phosphoenolpyruvate. ATP + Pyruvate + Orthophosphate <=> AMP + Phosphoenolpyruvate + Diphosphate (R00206, EC 2.7.9.1). Catalysed by pyruvate, orthophosphate dikinase: DHBDCA_p2532.
  Acetate => Acetyl-CoA. ATP + Acetate + CoA <=> AMP + Diphosphate + Acetyl-CoA (R00235, EC 6.2.1.1). Catalysed by acetyl-CoA synthetase: acsA (DHBDCA_p375), DHBDCA_p919, DHBDCA_p673.
  Acetaldehyde <=> Acetate. Acetaldehyde + NAD+ + H2O <=> Acetate + NADH + H+ (R00710, EC 1.2.1.3). Catalysed by aldehyde dehydrogenase (NAD+): DHBDCA_p2394.
  Ethanol <=> Acetaldehyde. Ethanol + NAD+ <=> Acetaldehyde + NADH + H+ (R00754, EC 1.1.1.1). Catalysed by alcohol dehydrogenase: DHBDCA_p2270.
  D-Glucose 1-phosphate <=> alpha-D-Glucose 6-phosphate (R00959, EC 5.4.2.2). Catalysed by phosphoglucomutase: DHBDCA_p2783; phosphomannomutase / phosphoglucomutase: DHBDCA_p1082.

Modules complete in this genome:
  Glycolysis, core module involving three-carbon compounds (M00002)
  Pyruvate oxidation, pyruvate => acetyl-CoA (M00307)
